One subsystem of output_orthofinder_from_ec042 (PaulineGHG/aucomana), a genome-scale metabolic model of an organism or community that the file does not name: 4 reactions and 5 genes.

1. carbamoyl-phosphate synthase
   2 ATP + hydrogencarbonate + ammonium -> 2 ADP + phosphate + carbamoyl phosphate + 2 H+  (cytosol)
   Genes: (SF0030) or (SF0029)

2. ornithine carbamoyltransferase subunit I
   L-ornithine + carbamoyl phosphate <-> H+ + L-citrulline + phosphate  (cytosol)
   Genes: SF4235

3. argininosuccinate synthetase
   L-aspartate + ATP + L-citrulline -> H+ + L-arginino-succinate + diphosphate + AMP  (cytosol)
   Genes: SF3213

4. argininosuccinate lyase
   L-arginino-succinate <-> fumarate + L-arginine  (cytosol)
   Genes: SF4037

Subsystem: urea cycle